Alanine, aspartate and glutamate metabolism in Lactobacillus sp. HMSC077C11
Subsystem of Lactobacillus sp. HMSC077C11 (Tjmoutinho/Lactobacillus), a genome-scale metabolic model of Lactobacillus sp. HMSC077C11. It holds 12 reactions and 13 genes.
The model file names no subsystems; reactions are grouped by the subsystem or pathway that their identifiers have in BiGG, VMH, KEGG or MetaCyc, so a group may be only a fragment of its pathway.

1. Succinate-semialdehyde:NADP+ oxidoreductase, EC 1.2.1.16, 1.2.1.79
   H2O + NADP + 4-Oxobutanoate -> NADPH + Succinate + 2 H+  (cytosol)
   Genes: 1715170_._3_._peg_._415

2. N-Acetyl-L-aspartate amidohydrolase, EC 3.5.1.15
   H2O + N-Acetyl-L-aspartate <-> Acetate + L-Aspartate  (cytosol)
   Genes: 1715170_._3_._peg_._1046

3. L-Aspartate:2-oxoglutarate aminotransferase, EC 2.6.1.1
   2-Oxoglutarate + L-Aspartate <-> L-Glutamate + Oxaloacetate  (cytosol)
   Genes: 1715170_._3_._peg_._1397 or 1715170_._3_._peg_._2386

4. L-Glutamate:ammonia ligase (ADP-forming), EC 6.3.1.2
   ATP + NH3 + L-Glutamate -> ADP + Phosphate + L-Glutamine + H+  (cytosol)
   Genes: 1715170_._3_._peg_._1221

5. L-Glutamate:NADP+ oxidoreductase (transaminating), EC 1.4.1.13
   NADP + 2 L-Glutamate <-> NADPH + 2-Oxoglutarate + L-Glutamine + H+  (cytosol)
   Genes: 1715170_._3_._peg_._362 and 1715170_._3_._peg_._363

6. L-Glutamate:NADP+ oxidoreductase (deaminating), EC 1.4.1.3, 1.4.1.4
   H2O + NADP + L-Glutamate <-> NADPH + NH3 + 2-Oxoglutarate + H+  (cytosol)
   Genes: 1715170_._3_._peg_._439

7. L-Citrulline:L-aspartate ligase (AMP-forming), EC 6.3.4.5
   ATP + L-Aspartate + Citrulline <-> PPi + AMP + 2 H+ + L-Argininosuccinate  (cytosol)
   Genes: 1715170_._3_._peg_._994

8. 2-(Nomega-L-arginino)succinate arginine-lyase (fumarate-forming), EC 4.3.2.1
   L-Argininosuccinate <-> L-Arginine + Fumarate  (cytosol)
   Genes: 1715170_._3_._peg_._993

9. L-Aspartate ammonia-lyase, EC 3.5.1.38, 4.3.1.1
   L-Aspartate <-> NH3 + Fumarate  (cytosol)
   Genes: 1715170_._3_._peg_._940

10. Succinate-semialdehyde:NAD+ oxidoreductase, EC 1.2.1.16, 1.2.1.24
   H2O + NAD + 4-Oxobutanoate -> NADH + Succinate + 2 H+  (cytosol)
   Genes: 1715170_._3_._peg_._415

11. Carbon-dioxide:ammonia ligase (ADP-forming,carbamate-phosphorylating), EC 6.3.4.16, 6.3.4.16-
   H2O + 2 ATP + CO2 + NH3 <-> 2 ADP + Phosphate + 3 H+ + Carbamoylphosphate  (cytosol)
   Genes: 1715170_._3_._peg_._188

12. L-Asparagine amidohydrolase, EC 3.5.1.1, 3.5.1.38
   H2O + L-Asparagine -> NH3 + L-Aspartate  (cytosol)
   Genes: 1715170_._3_._peg_._1735